One subsystem of Path2Models BMID000000142577, a genome-scale metabolic model of Listeria monocytogenes SLCC2540: 10 reactions and 11 genes.
The model assigns no subsystems; reactions are grouped by the KEGG pathway of their KEGG reaction, so a group may be only a fragment of its pathway. Arrows are two-way because the pipeline did not curate directions.

1. 1-(5-phospho-D-ribosyl)-ATP:diphosphate phospho-alpha-D-ribosyl-transferase, EC 2.4.2.17
   ATP + 5-phosphoribosyl diphosphate <-> diphosphate(3-) + 1-(5-phospho-D-ribosyl)-ATP  (intracellular)
   Genes: LMOSLCC2540_0573 or LMOSLCC2540_0574

2. Phosphoribosyl-ATP pyrophosphohydrolase, EC 3.6.1.31
   H(+) + diphosphate(3-) + 1-(5-phosphoribosyl)-5'-AMP <-> 1-(5-phospho-D-ribosyl)-ATP + H2O  (intracellular)
   Genes: LMOSLCC2540_0566

3. 5-Amino-2-oxopentanoate:2-oxoglutarate aminotransferase, EC 2.6.1.9
   3-(imidazol-4-yl)-2-oxopropyl phosphate(2-) + L-glutamate <-> L-histidinol phosphate(1-) + 2-oxoglutarate  (intracellular)
   Genes: LMOSLCC2540_2006

4. L-Histidinol-phosphate phosphohydrolase, EC 3.1.3.15
   L-histidinol(1+) + phosphate <-> L-histidinol phosphate(1-) + H2O  (intracellular)
   Genes: LMOSLCC2540_0575

5. D-erythro-1-(Imidazol-4-yl)glycerol 3-phosphate hydro-lyase, EC 4.2.1.19
   3-(imidazol-4-yl)-2-oxopropyl phosphate(2-) + H2O <-> D-erythro-1-(imidazol-4-yl)glycerol 3-phosphate(2-)  (intracellular)
   Genes: LMOSLCC2540_0571

6. R04558, EC 2.4.2.-, 4.1.3.-
   H(+) + D-erythro-1-(imidazol-4-yl)glycerol 3-phosphate(2-) + 5-amino-1-(5-phospho-D-ribosyl)imidazole-4-carboxamide(2-) + L-glutamate <-> 5-[(5-phospho-1-deoxy-D-ribulos-1-ylimino)methylamino]-1-(5-phospho-D-ribosyl)imidazole-4-carboxamide + L-glutamine zwitterion  (intracellular)
   Genes: LMOSLCC2540_0568 or LMOSLCC2540_0570

7. N-(5'-Phospho-D-ribosylformimino)-5-amino-1- (5''-phospho-D-ribosyl)-4-imidazolecarboxamide ketol-isomerase, EC 5.3.1.16
   1-(5-phospho-D-ribosyl)-5-[(5-phospho-D-ribosylamino)methylideneamino]imidazole-4-carboxamide(4-) <-> 5-[(5-phospho-1-deoxy-D-ribulos-1-ylimino)methylamino]-1-(5-phospho-D-ribosyl)imidazole-4-carboxamide  (intracellular)
   Genes: LMOSLCC2540_0569

8. 1-(5-phospho-D-ribosyl)-AMP 1,6-hydrolase, EC 3.5.4.19
   1-(5-phospho-D-ribosyl)-5-[(5-phospho-D-ribosylamino)methylideneamino]imidazole-4-carboxamide(4-) <-> 1-(5-phosphoribosyl)-5'-AMP + H2O  (intracellular)
   Genes: LMOSLCC2540_0567

9. L-histidinal:NAD+ oxidoreductase, EC 1.1.1.23
   H2O + L-histidinal + NAD(+) <-> 2 H(+) + NADH(2-) + L-histidine zwitterion  (intracellular)
   Genes: LMOSLCC2540_0572

10. L-Histidinol:NAD+ oxidoreductase, EC 1.1.1.23
   H(+) + NADH(2-) + L-histidinal <-> L-histidinol(1+) + NAD(+)  (intracellular)
   Genes: LMOSLCC2540_0572

Subsystem: Histidine metabolism